One subsystem of AGORA2 Bacillus cereus MSX D12, a genome-scale metabolic model of Bacillus cereus MSX D12, version 2.01: 3 reactions and 3 genes.

1. CMP-N-acetylneuraminate:alpha-N-acetylneuraminyl-2,3-beta-D-galactoside alpha-2,8-N-acetylneuraminyltransferase
   CMP-N-acetyl-beta-neuraminate(2-) + alpha-N-acetylneuraminosyl-(2->3)-beta-D-galactosyl-(1->4)-beta-D-glucosylceramide(1-) <=> CMP + GD3 + proton  (cytosol)
   Genes: II9_RS07070

2. CMP-N-acetylneuraminate:alpha-N-acetylneuraminyl-2,3-beta-D-galactoside alpha-2,8-N-acetylneuraminyltransferase
   alpha-N-Acetylneuraminyl-2,3-beta-D-galactosyl-R + CMP-N-acetyl-beta-neuraminate(2-) <=> alpha-N-Acetylneuraminyl-2,8-alpha-N-acetylneuraminyl-2,3-beta-D- galactosyl-R + CMP + proton  (cytosol)
   Genes: II9_RS07070

3. D-Galactosyl-N-acetyl-D-galactosaminyl-(N-acetylneuraminyl)-D- galactosyl-D-glucosylceramide galactohydrolase
   ganglioside GM1 + Water <=> N-Acetyl-D-galactosaminyl-1,4-beta-N-acetylneuraminyl-2,3-alpha-D- galactosyl-1,4-beta-D-glucosylceramide + D-Galactose  (cytosol)
   Genes: II9_RS26175 or II9_RS26110

Genes: II9_RS07070, II9_RS26175, II9_RS26110

Subsystem: N-glycan degradation